BTH_with_gprs.xml~ (wbryant/incognito): Threonine and Lysine Metabolism
Organism: Bacteroides thetaiotaomicron VPI-5482
10 reactions and 12 genes.
The model file names no subsystems; reactions are grouped by the subsystem or pathway that their identifiers have in BiGG, VMH, KEGG or MetaCyc, so a group may be only a fragment of its pathway.

- H+ + L-2-Amino-3-oxobutanoate => CO2 + Aminoacetone in the cytoplasm. L-2-amino-3-oxobutanoate decarboxylation (spontaneous) (EC 1.1.1.381), no gene assigned.
- ATP(4-) + L-Aspartate <=> ADP + 4-Phospho-L-aspartate in the cytoplasm. aspartate kinase (EC 2.7.2.4), encoded by BT_1375 or BT_1901 or BT_2403.
- LL-2,6-Diaminoheptanedioate <=> meso-2,6-Diaminoheptanedioate in the cytoplasm. diaminopimelate epimerase (EC 5.1.1.7), encoded by BT_0548.
- H+ + meso-2,6-Diaminoheptanedioate => CO2 + L-Lysine in the cytoplasm. diaminopimelate decarboxylase (EC 4.1.1.20), encoded by BT_1374.
- L-Lysine <=> (3S)-3,6-Diaminohexanoate in the cytoplasm. Lysine 2,3-aminomutase (EC 5.4.3.2), encoded by BT_4474.
- H+ + L-Lysine => CO2 + 1,5-Diaminopentane in the cytoplasm. lysine decarboxylase (EC 4.1.1.18), encoded by BT_3307.
- pyruvate + L-Aspartate 4-semialdehyde => 2 H2O + H+ + 2,3-Dihydrodipicolinate in the cytoplasm. dihydrodipicolinate synthase, encoded by BT_0895 or BT_2814.
- H+ + NADPH + 2,3-Dihydrodipicolinate => 2,3,4,5-Tetrahydrodipicolinate + NADP+ in the cytoplasm. dihydrodipicolinate reductase (NADPH) (EC 1.3.1.26), encoded by BT_3320.
- ATP(4-) + L-Homoserine => H+ + ADP + O-Phospho-L-homoserine in the cytoplasm. homoserine kinase (EC 2.7.1.39), encoded by BT_2402.
- H2O + O-Phospho-L-homoserine => phosphate + L-Threonine in the cytoplasm. threonine synthase (EC 4.2.3.1), encoded by BT_2401.